Generic genome-scale metabolic model of Homo sapiens (QuantitativeBiology/ai-hackathon-humangem): Beta oxidation of unsaturated fatty acids (n-7) (peroxisomal)
Organism: Homo sapiens
8 reactions and 9 genes.

- (13Z)-eicosenoyl-CoA + FAD → FADH2 + trans,cis-2,13-eicosadienoyl-CoA in the peroxisome. acyl-CoA oxidase ((13Z)-eicosenoyl-CoA) (EC 1.3.3.6), encoded by ACOX3 or ACOX1.
- H2O + trans,cis-2,13-eicosadienoyl-CoA → 3(S)-hydroxy-13-cis-eicosenoyl-CoA in the peroxisome. enoyl-CoA hydratase (trans,cis-2,13-eicosadienoyl-CoA) (EC 4.2.1.17), encoded by HADHA and EHHADH and ECI1 and ECI2.
- 3(S)-hydroxy-13-cis-eicosenoyl-CoA + NAD+ → 3-oxo-13-cis-eicosenoyl-CoA + H+ + NADH in the peroxisome. 3-hydroxyacyl-CoA dehydrogenase (3(S)-hydroxy-13-cis-eicosenoyl-CoA) (EC 1.1.1.35, 1.1.1.211), encoded by ACAA1 and EHHADH and HSD17B4.
- 3-oxo-13-cis-eicosenoyl-CoA + CoA → acetyl-CoA + cis-vaccenoyl-CoA in the peroxisome. acetyl-CoA C-acyltransferase (3-oxo-13-cis-eicosenoyl-CoA) (EC 2.3.1.16), encoded by ACAA1 and MYO5B.
- cis-vaccenoyl-CoA + FAD → FADH2 + trans,cis-octadeca-2,11-dienoyl-CoA in the peroxisome. acyl-CoA oxidase (cis-vaccenoyl-CoA) (EC 1.3.3.6), encoded by ACOX3 or ACOX1.
- H2O + trans,cis-octadeca-2,11-dienoyl-CoA → (S)-3-hydroxy-11-cis-octadecenoyl-CoA in the peroxisome. enoyl-CoA hydratase (trans,cis-octadeca-2,11-dienoyl-CoA) (EC 4.2.1.17), encoded by HADHA and EHHADH and ECI1 and ECI2.
- (S)-3-hydroxy-11-cis-octadecenoyl-CoA + NAD+ → 3-oxo-11-cis-octadecenoyl-CoA + H+ + NADH in the peroxisome. 3-hydroxyacyl-CoA dehydrogenase ((S)-3-hydroxy-11-cis-octadecenoyl-CoA) (EC 1.1.1.35, 1.1.1.211), encoded by ACAA1 and EHHADH and HSD17B4.
- 3-oxo-11-cis-octadecenoyl-CoA + CoA → acetyl-CoA + palmitoleoyl-CoA in the peroxisome. acetyl-CoA C-acyltransferase (3-oxo-11-cis-octadecenoyl-CoA) (EC 2.3.1.16), encoded by ACAA1 and MYO5B.